Pyruvate metabolism in Salmonella enterica subsp enterica serovar Montevideo str SARB30
Subsystem of AGORA2 Salmonella enterica subsp enterica serovar Montevideo str SARB30, a genome-scale metabolic model of Salmonella enterica subsp enterica serovar Montevideo str SARB30, version 2.01. It holds 34 reactions and 67 genes.

- H2O + S-(2-Hydroxyacyl)glutathione <-> 2-Hydroxy carboxylate + Reduced glutathione in the cytosol. S-(2-Hydroxyacyl)glutathione hydrolase, encoded by WP_000286123.1.
- Reduced glutathione + methylglyoxal -> (R)-S-lactoylglutathionate(1-) in the cytosol. Lactoylglutathione Lyase (EC 4.4.1.5), encoded by SEEM030_RS35050 or WP_001237787.1. Rhea 19072; KEGG R02530; MetaNetX MNXR100355.
- H2O + (R)-S-lactoylglutathionate(1-) -> Reduced glutathione + H+ + D-lactate in the cytosol. Hydroxyacylglutathione Hydrolase (EC 3.1.2.6), encoded by WP_000286123.1. Rhea 25248; KEGG R01736; MetaNetX MNXR100353.
- 2 Ferricytochrome c + D-lactate -> 2 Ferrocytochrome C + 2 H+ + Pyruvate in the cytosol. D-Lactate dehydrogenase irreversible (EC 1.1.2.4, 1.1.2.5), encoded by SEEM030_RS41275 or WP_000095231.1 or SEEM030_RS44930. MetaNetX MNXR68632.
- 2-Oxobutanoate + H+ + Pyruvate -> (S)-2-Aceto-2-hydroxybutanoate + CO2 in the cytosol. 2-aceto-2-hydroxybutanoate synthase (EC 2.2.1.6), encoded by WP_000168439.1. MetaNetX MNXR76182.
- Acetylenedicarboxylate + H2O + H+ <-> CO2 + Pyruvate in the cytosol. acetylenedicarboxylate carboxy-lyase (pyruvate-forming), encoded by WP_001173261.1.
- D-lactate + NAD+ <-> H+ + NADH + Pyruvate in the cytosol. D-Lactate Dehydrogenase (EC 1.1.1.28), encoded by (SEEM030_RS41275 or WP_000095231.1 or SEEM030_RS44930) or (SEEM030_RS44930 or SEEM030_RS41275 or WP_000095231.1). Rhea 16372; KEGG R00704; MetaNetX MNXR101037.
- CoA + Pyruvate -> Acetyl-CoA + Formate in the cytosol. pyruvate formate lyase (EC 2.3.1.54), encoded by (SEEM030_RS29450 or SEEM030_RS35195 or SEEM030_RS39135 or SEEM030_RS36850) or (SEEM030_RS35185 or SEEM030_RS36855 or SEEM030_RS39130). MetaNetX MNXR4175.
- Acetaldehyde + CoA + NAD+ <-> Acetyl-CoA + H+ + NADH in the cytosol. acetaldehyde dehydrogenase (acetylating) (EC 1.2.1.10), encoded by SEEM030_RS41790 or SEEM030_RS43355. MetaNetX MNXR353.
- Acetyl-CoA + Carboxybiotin-carboxyl-carrier protein -> Holocarboxylase (biotin covalent bound to Lys residue of apoC) + Malonyl-CoA in the cytosol. Acetyl-CoA:carbon-dioxide ligase (ADP-forming) (EC 6.4.1.2), encoded by SEEM030_RS25095 and SEEM030_RS25760. MetaNetX MNXR48676.
- Acetyl-CoA + CO2 + Reduced ferredoxin <-> CoA + Oxidized ferredoxin + H+ + Pyruvate in the cytosol. Pyruvate-flavodoxin oxidoreductase (EC 1.2.7.-) (EC 1.2.7.1), encoded by SEEM030_RS41290 or WP_001553307.1 or SEEM030_RS47615. MetaNetX MNXR84837.
- H2O + Pyruvate + Ubiquinone-8 -> Acetate + CO2 + Ubiquinol-8 in the cytosol. pyruvate oxidase (EC 1.2.2.2), encoded by SEEM030_RS37120. MetaNetX MNXR55841.
- Acetate + ATP <-> Acetyl phosphate + ADP in the cytosol. acetate kinase (EC 2.7.2.1), encoded by (SEEM030_RS24945 or WP_000095689.1 or SEEM030_RS29455 or WP_000120639.1) or SEEM030_RS29455. MetaNetX MNXR390.
- Acetyl phosphate + H2O -> Acetate + H+ + phosphate in the cytosol. acylphosphatase (2) (EC 3.6.1.7), encoded by SEEM030_RS33280. MetaNetX MNXR461.
- Acetate + Diphosphate -> Acetyl phosphate + phosphate in the cytosol. Pyrophosphate:acetate phosphotransferase, encoded by WP_000428751.1 or SEEM030_RS35455 or SEEM030_RS30815 or WP_000855342.1. MetaNetX MNXR8294.
- Acetyl-CoA + phosphate <-> Acetyl phosphate + CoA in the cytosol. phosphotransacetylase (EC 2.3.1.8), encoded by SEEM030_RS24950 or WP_000582934.1 or WP_000086692.1. MetaNetX MNXR4502.
- H+ + Pyruvate -> Acetaldehyde + CO2 in the cytosol. pyruvate decarboxylase (EC 4.1.1.1), encoded by SEEM030_RS25615 or SEEM030_RS25615. MetaNetX MNXR4550.
- H+ + O2 + phosphate + Pyruvate -> Acetyl phosphate + CO2 + Hydrogen peroxide in the cytosol. pyruvate oxidase (EC 1.2.3.3), encoded by WP_000815324.1. MetaNetX MNXR4372.
- D-lactate + Ubiquinone-8 -> Pyruvate + Ubiquinol-8 in the cytosol. D-lactate dehydrogenase (EC 1.1.2.4), encoded by WP_000095231.1 or SEEM030_RS41275 or SEEM030_RS44930. MetaNetX MNXR69308.
- (3S)-citramalyl-CoA(5-) <-> H2O + itaconyl-CoA(5-) in the cytosol. L-Citramalyl-CoA hydro-lyase, encoded by SEEM030_RS46475.
- Aminoacetaldehyde + H2O + NAD+ <-> Glycine + 2 H+ + NADH in the cytosol. aldehyde dehydrogenase (aminoacetaldehyde, nad[c]) (EC 1.2.1.3), encoded by WP_000153505.1 or WP_001097675.1 or WP_001075649.1 or WP_000183988.1 or SEEM030_RS28670. MetaNetX MNXR27865.
- (R)-Acetoin <-> (S)-Acetoin in the cytosol. (R)-Acetoin racemase, encoded by SEEM030_RS39285 or SEEM030_RS27070 or WP_000816283.1.
- CO2 + NADH + Succinyl-CoA -> 2-Oxoglutarate + CoA + NAD+ in the cytosol. 2-Oxogluterate synthase (EC 1.2.4.2, 1.8.1.4, 2.3.1.61), encoded by SEEM030_RS40135 or SEEM030_RS40130 or WP_000972971.1. MetaNetX MNXR595.
- D-Glyceraldehyde + H+ + NADH <-> Glycerol + NAD+ in the cytosol. alcohol dehydrogenase (glycerol) (EC 1.1.1.1), encoded by WP_000864934.1 or WP_000152564.1 or WP_000645184.1 or SEEM030_RS30720 or SEEM030_RS41790 or SEEM030_RS40890. MetaNetX MNXR68334.
- enol-Oxaloacetate <-> Acetylenedicarboxylate + H2O in the cytosol. 2-Hydroxyethylenedicarboxylate hydro-lyase, encoded by WP_001173261.1.
- H2O + (S)-lactaldehyde + NAD+ -> 2 H+ + L-lactate + NADH in the cytosol. Lactaldehyde Dehydrogenase (EC 1.2.1.22), encoded by SEEM030_RS42960 or SEEM030_RS39465. Rhea 14280; KEGG R01446; MetaNetX MNXR101018.
- L-lactate -> Acetaldehyde + Formate in the cytosol. S lactate acetaldehyde lyase formate forming, encoded by SEEM030_RS27040.
- 2 Ferricytochrome c + L-lactate -> 2 Ferrocytochrome C + 2 H+ + Pyruvate in the cytosol. L-Lactate dehydrogenase, irreversible, encoded by SEEM030_RS42895.
- L-lactate + Ubiquinone-8 -> Pyruvate + Ubiquinol-8 in the cytosol. L-Lactate dehydrogenase (ubiquinone) (EC 1.1.2.3), encoded by SEEM030_RS42895. MetaNetX MNXR55668.
- L-lactate + Menaquinone 8 -> Menaquinol 8 + Pyruvate in the cytosol. L-Lactate dehydrogenase (menaquinone) (EC 1.1.2.3), encoded by SEEM030_RS42895. MetaNetX MNXR69304.
- glycolaldehyde + H+ + NADH <-> 1,2-Ethanediol + NAD+ in the cytosol. Lactaldehyde reductase (glycolaldehyde), encoded by WP_000009253.1 or SEEM030_RS27900 or WP_000013550.1. MetaNetX MNXR14888.
- L-malate + NADP+ -> CO2 + NADPH + Pyruvate in the cytosol. Malic Enzyme (NADP) (EC 1.1.1.40), encoded by WP_000344299.1 or SEEM030_RS43395. Rhea 18256; KEGG R00216; MetaNetX MNXR101443.
- Dihydroxyacetone phosphate -> methylglyoxal + phosphate in the cytosol. Methylglyoxal Synthase (EC 4.2.3.3), encoded by SEEM030_RS33245 or WP_000424187.1. Rhea 17940; KEGG R01016; MetaNetX MNXR101551.
- CO2 + H2O + Phosphoenolpyruvate -> H+ + Oxaloacetate + phosphate in the cytosol. phosphoenolpyruvate carboxylase (EC 4.1.1.31), encoded by WP_001005549.1 or SEEM030_RS39110.

Genes: WP_000286123.1, SEEM030_RS46475, WP_000153505.1, WP_001097675.1, WP_001075649.1, WP_000183988.1, SEEM030_RS28670, SEEM030_RS41790, SEEM030_RS43355, SEEM030_RS25095, SEEM030_RS25760, WP_000168439.1, SEEM030_RS24945, WP_000095689.1, SEEM030_RS29455, WP_000120639.1, WP_001173261.1, SEEM030_RS39285, SEEM030_RS27070, WP_000816283.1, SEEM030_RS33280, SEEM030_RS40135, SEEM030_RS40130, WP_000972971.1, WP_000864934.1, WP_000152564.1, WP_000645184.1, SEEM030_RS30720, SEEM030_RS40890, SEEM030_RS41275, WP_000095231.1, SEEM030_RS44930, SEEM030_RS27040, SEEM030_RS42960, SEEM030_RS39465, WP_000009253.1, SEEM030_RS27900, WP_000013550.1, SEEM030_RS35050, WP_001237787.1, SEEM030_RS42895, WP_000344299.1, SEEM030_RS43395, SEEM030_RS33245, WP_000424187.1, SEEM030_RS29450, SEEM030_RS35195, SEEM030_RS39135, SEEM030_RS36850, SEEM030_RS35185, SEEM030_RS36855, SEEM030_RS39130, SEEM030_RS41290, WP_001553307.1, SEEM030_RS47615, SEEM030_RS37120, WP_001005549.1, SEEM030_RS39110, WP_000428751.1, SEEM030_RS35455, SEEM030_RS30815, WP_000855342.1, SEEM030_RS24950, WP_000582934.1, WP_000086692.1, SEEM030_RS25615, WP_000815324.1